Pathway: Cationic antimicrobial peptide (CAMP) resistance - Synechococcus sp. RCC307
KEGG pathway syr01503
Organism: Synechococcus sp. RCC307 (Prokaryotes > Bacteria > Cyanobacteriota > Synechococcus)
The steps and any description are KEGG's general ones. This genome's genes are matched to them by orthology.
Class: Human Diseases > Drug resistance: antimicrobial

## Interactions and regulation (reference wiring, genes placed by orthology)
* Key: -> activation, -| inhibition, => induced expression, =| repressed expression, --- binding, -+- dissociation, ..> indirect effect, -/- lost interaction, ... state change.
* SynRCC307_0398 [acrA]/SynRCC307_1437 [acrA] --- SynRCC307_0399 [acrB]/SynRCC307_1436 [acrB]
* lpxA -> KDO2-lipid A

## Genes
* amiC (SynRCC307_1157): N-acetylmuramoyl-L-alanine amidase [K01448; EC 3.5.1.28]
* SynRCC307_0398: Possible membrane-fusion protein [K03585]
* SynRCC307_1437: Possible membrane-fusion protein [K03585]
* SynRCC307_0399: Multidrug efflux transporter, Hydrophobe/Amphiphile Efflux-1 (HAE1) family (2.A.6.2.), RND superfamily [K18138]
* SynRCC307_1436: Multidrug efflux transporter, Hydrophobe/Amphiphile Efflux-1 (HAE1) family (2.A.6.2.), RND superfamily [K18138]
* lpxA (SynRCC307_1816): Acyl-[acyl-carrier-protein]--UDP-N-acetylglucosamine O-acyltransferase [K00677; EC 2.3.1.129]
